De Novo Triacylglycerol Biosynthesis TG(i-20:0/14:0/i-16:0) (SMP0103753, PW104793)

Organism: Mus musculus
Category: Metabolic

Description:
A triglyceride (TG, triacylglycerol, TAG, or triacylglyceride) is an ester derived from glycerol and three fatty acids. Triglycerides are the main constituents of body fat in humans and other animals, as well as vegetable fat. They are also present in the blood to enable the bidirectional transference of adipose fat and blood glucose from the liver, and are a major component of human skin oils (Wikipedia). De novo biosynthesis of triglycerides is also known as the phosphatidic acid pathway, and it is mainly associated with the liver and adipose tissue. All membrane-localized enzymes are coloured dark green in the image. First, dihydroxyacetone phosphate (or glycerone phosphate) from glycolysis is used by the cytosolic enzyme glycerol-3-phosphate dehydrogenase [NAD(+)] to synthesize sn-glycerol 3-phosphate. Second, the mitochondrial outer membrane enzyme glycerol-3-phosphate acyltransferase esterifies an acyl-group to the sn-1 position of sn-glycerol 3-phosphate to form 1-acyl-sn-glycerol 3-phosphate (lysophosphatidic acid or LPA). The next three steps are localized to the endoplasmic reticulum membrane. The enzyme 1-acyl-sn-glycerol-3-phosphate acyltransferase converts LPA into phosphatidic acid (1,2-diacyl-sn-glycerol 3-phosphate) by esterifying an acyl-group to the sn-2 position of the glycerol backbone. Next, magnesium-dependent phosphatidate phosphatase catalyzes the conversion of phosphatidic acid into diacylglycerol. Last, the enzyme diacylglycerol O-acyltransferase synthesizes triacylglycerol from diacylglycerol and a fatty acyl-CoA.

Proteins:
Diacylglycerol O-acyltransferase 1 (Dgat1, Q9Z2A7); Glycerol-3-phosphate acyltransferase 1, mitochondrial (Gpam, Q61586); Phosphatidate phosphatase LPIN1 (Lpin1, Q91ZP3); 1-acyl-sn-glycerol-3-phosphate acyltransferase beta (Agpat2, Q8K3K7); Glycerol-3-phosphate dehydrogenase [NAD(+)], cytoplasmic (Gpd1, P13707)

Metabolites:
Coenzyme A; DG(i-20:0/14:0/0:0); Dihydroxyacetone phosphate; Glycerol 3-phosphate; Hydrogen Ion; Isoeicosanoyl-CoA; Isohexadecanoyl-CoA; LPA(i-20:0/0:0); NAD; NADH; PA(i-20:0/14:0); Phosphate; TG(i-20:0/14:0/i-16:0); Tetradecanoyl-CoA; Water

Reactions and transport:
1. NADH + Dihydroxyacetone phosphate + Hydrogen Ion => NAD + Glycerol 3-phosphate; catalyst: Glycerol-3-phosphate dehydrogenase [NAD(+)], cytoplasmic (Gpd1)
2. Isoeicosanoyl-CoA + Glycerol 3-phosphate => Coenzyme A + LPA(i-20:0/0:0); catalyst: Glycerol-3-phosphate acyltransferase 1, mitochondrial (Gpam)
3. Transport: LPA(i-20:0/0:0) [Mitochondrial Outer Membrane] => LPA(i-20:0/0:0) [Endoplasmic Reticulum Membrane]
4. LPA(i-20:0/0:0) + Tetradecanoyl-CoA => Coenzyme A + PA(i-20:0/14:0); catalyst: 1-acyl-sn-glycerol-3-phosphate acyltransferase beta (Agpat2)
5. Water + PA(i-20:0/14:0) => DG(i-20:0/14:0/0:0) + Phosphate; catalyst: Phosphatidate phosphatase LPIN1 (Lpin1)
6. DG(i-20:0/14:0/0:0) + Isohexadecanoyl-CoA => Coenzyme A + TG(i-20:0/14:0/i-16:0); catalyst: Diacylglycerol O-acyltransferase 1 (Dgat1)

Linked pathways:
Glycolysis via Dihydroxyacetone phosphate